Starch and sucrose metabolism in Lactobacillus taiwanensis
Subsystem of Lactobacillus taiwanensis strain 601b (Tjmoutinho/Lactobacillus), a genome-scale metabolic model of Lactobacillus taiwanensis. It holds 8 reactions and 7 genes.
The model file names no subsystems; reactions are grouped by the subsystem or pathway that their identifiers have in BiGG, VMH, KEGG or MetaCyc, so a group may be only a fragment of its pathway.

1. alpha,alpha-Trehalose:orthophosphate beta-D-glucosyltransferase, EC 2.4.1.64
   Phosphate + TRHL <-> D-Glucose + beta-D-Glucose 1-phosphate  (cytosol)
   Genes: 508451_._9_._peg_._1589

2. Maltose:phosphate 1-beta-D-glucosyltransferase, EC 2.4.1.8
   Phosphate + Maltose <-> D-Glucose + beta-D-Glucose 1-phosphate  (cytosol)
   Genes: 508451_._9_._peg_._1589

3. alpha,alpha-Trehalose-6-phosphate phosphoglucohydrolase, EC 3.2.1.122, 3.2.1.93
   H2O + Trehalose 6-phosphate <-> D-Glucose + D-glucose-6-phosphate  (cytosol)
   Genes: 508451_._9_._peg_._762

4. Maltodextrin glucosidase (maltotriose), EC 2.4.1.8, 3.2.1.20
   H2O + Amylotriose <-> D-Glucose + Maltose  (cytosol)
   Genes: 508451_._9_._peg_._1591

5. alpha,alpha-Trehalose glucohydrolase, EC 3.2.1.28
   H2O + TRHL <-> 2 D-Glucose  (cytosol)
   Genes: 508451_._9_._peg_._1954

6. maltose glucohydrolase, EC 3.2.1.20
   H2O + Maltose -> 2 D-Glucose  (cytosol)
   Genes: 508451_._9_._peg_._1591 or 508451_._9_._peg_._2211

7. beta-D-Glucose 1-phosphate 1,6-phosphomutase, EC 5.4.2.6
   beta-D-Glucose 1-phosphate <-> beta-D-Glucose 6-phosphate  (cytosol)
   Genes: 508451_._9_._peg_._1588 or 508451_._9_._peg_._1588

8. 3-phospho-D-glyceroyl-phosphate:alpha-D-glucose-1-phosphate 6-phosphotransferase, EC 2.7.1.106
   H+ + Glucose-1-phosphate + 1,3-Bisphospho-D-glycerate <-> 3-Phosphoglycerate + alpha-D-glucose-1,6-biphosphate  (cytosol)
   Genes: 508451_._9_._peg_._1831

Genes: 508451_._9_._peg_._1591, 508451_._9_._peg_._2211, 508451_._9_._peg_._1589, 508451_._9_._peg_._1831, 508451_._9_._peg_._1588, 508451_._9_._peg_._762, 508451_._9_._peg_._1954